One subsystem of AGORA2 Lactobacillus paracasei subsp paracasei Lpp230, a genome-scale metabolic model of Lactobacillus paracasei subsp paracasei Lpp230, version 2.01: 14 reactions and 17 genes.
Reactions are grouped by the subsystem they have in other AGORA2 strains.

1. S-Adenosyl-L-methionine:zymosterol C-methyltransferase
   S-Adenosyl-L-methionine + zymosterol <=> S-Adenosyl-L-homocysteine + Fecosterol + H+  (cytoplasm)
   Genes: LPP230_RS09035 or WP_003605118.1

2. S-Adenosyl-L-methionine: Cycloartenol Methyltransferase
   S-Adenosyl-L-methionine + Cycloartenol <=> 24-Methylenecycloartanol + S-Adenosyl-L-homocysteine + H+  (cytoplasm)
   Genes: WP_003605118.1 or LPP230_RS09035

3. S-Adenosyl-L-methionine:5,7,4-trihydroxyflavone 4-O-methyltransferase
   S-Adenosyl-L-methionine + Apigenin <=> Acacetin + S-Adenosyl-L-homocysteine + H+  (cytoplasm)
   Genes: LPP230_RS09120 or WP_003580332.1

4. hydroxycinnamoyl-CoA:anthocyanidin 3,5-diglucoside 5-O-glucoside-6-O-hydroxycinnamoyltransferase
   Caffeoyl-CoA + Pelargonidin 3,5-di-beta-D-glucoside <=> CoA + H+ + Pelargonidin 3-glucoside 5-caffeoylglucoside  (cytoplasm)
   Genes: LPP230_RS10180

5. hydroxycinnamoyl-CoA:anthocyanidin 3,5-diglucoside 5-O-glucoside-6-O-hydroxycinnamoyltransferase
   Caffeoyl-CoA + Delphinidin 3,5-diglucoside <=> CoA + Delphinidin 3-glucoside 5-caffoyl-glucoside + H+  (cytoplasm)
   Genes: LPP230_RS10180

6. hydroxycinnamoyl-CoA:anthocyanidin 3,5-diglucoside 5-O-glucoside-6-O-hydroxycinnamoyltransferase
   4-coumaroyl-CoA(4-) + Pelargonidin 3,5-di-beta-D-glucoside <=> Pelargonidin 3-O-beta-D-glucoside 5-O-(6-coumaroyl-beta-D-glucoside) + CoA  (cytoplasm)
   Genes: LPP230_RS10180

7. hydroxycinnamoyl-CoA:anthocyanidin 3,5-diglucoside 5-O-glucoside-6-O-hydroxycinnamoyltransferase
   4-coumaroyl-CoA(4-) + Delphinidin 3,5-diglucoside <=> Delphinidin 3-O-beta-D-glucoside 5-O-(6-coumaroyl-beta-D-glucoside) + CoA  (cytoplasm)
   Genes: LPP230_RS10180

8. hydroxycinnamoyl-CoA:anthocyanidin 3,5-diglucoside 5-O-glucoside-6-O-hydroxycinnamoyltransferase
   Caffeoyl-CoA + Cyanin <=> Cyanidin 3-glucoside 5-caffeoylglucoside + CoA + H+  (cytoplasm)
   Genes: LPP230_RS10180

9. hydroxycinnamoyl-CoA:anthocyanidin 3,5-diglucoside 5-O-glucoside-6-O-hydroxycinnamoyltransferase
   4-coumaroyl-CoA(4-) + Cyanin <=> Cyanidin 3-O-beta-D-glucoside 5-O-(6-coumaroyl-beta-D-glucoside) + CoA  (cytoplasm)
   Genes: LPP230_RS10180

10. (R)-mandelate:NAD+ 2-oxidoreductase
   NAD+ + (R)-Mandelate <=> Benzoylformate + H+ + NADH  (cytoplasm)
   Genes: WP_016385042.1 or LPP230_RS01050

11. (R)-(+)-Citronellal:NAD+ Oxidoreductase
   H2O + NAD+ + (R)-(+)-Citronellal <=> Citronellate + 2 H+ + NADH  (cytoplasm)
   Genes: LPP230_RS01050 or WP_016385042.1

12. (S)-(-)-Citronellal:NAD+ Oxidoreductase
   H2O + NAD+ + (S)-3,7-Dimethyloct-6-enal <=> Citronellate + 2 H+ + NADH  (cytoplasm)
   Genes: LPP230_RS01050 or WP_016385042.1

13. violaxanthin-neoxanthin isomerase (epoxide-opening)
   Violaxanthin <=> Neoxanthin  (cytoplasm)
   Genes: WP_003576240.1 or WP_016384062.1 or LPP230_RS11155 or WP_016384437.1 or WP_003566320.1 or LPP230_RS06565 or WP_003565202.1 or WP_016384142.1 or WP_003570958.1 or WP_003567833.1

14. violaxanthin-neoxanthin isomerase (epoxide-opening)
   9-cis-Neoxanthin <=> 9-cis-Violaxanthin  (cytoplasm)
   Genes: WP_003576240.1 or WP_016384062.1 or WP_016384437.1 or LPP230_RS11155 or WP_003566320.1 or LPP230_RS06565 or WP_016384142.1 or WP_003565202.1 or WP_003567833.1 or WP_003570958.1

Genes: LPP230_RS09035, WP_003605118.1, LPP230_RS10180, WP_016385042.1, LPP230_RS01050, LPP230_RS09120, WP_003580332.1, WP_003576240.1, WP_016384062.1, LPP230_RS11155, WP_016384437.1, WP_003566320.1, LPP230_RS06565, WP_003565202.1, WP_016384142.1, WP_003570958.1, WP_003567833.1

Subsystem: Flavonoid, isoflavonoid, and polyphenol metabolism